Cardiolipin Biosynthesis CL(a-13:0/i-14:0/i-12:0/i-14:0)[rac] (PW398160)

Organism: Homo sapiens
Category: Metabolic

Description
Cardiolipin (CL) is an important component of the inner mitochondrial membrane where it constitutes about 20% of the total lipid composition. It is essential for the optimal function of numerous enzymes that are involved in mitochondrial energy metabolism (Wikipedia). Cardiolipin biosynthesis occurs mainly in the mitochondria, but there also exists an alternative synthesis route for CDP-diacylglycerol that takes place in the endoplasmic reticulum. This second route may supplement this pathway. All membrane-localized enzymes are coloured dark green in the image. First, dihydroxyacetone phosphate (or glycerone phosphate) from glycolysis is used by the cytosolic enzyme glycerol-3-phosphate dehydrogenase [NAD(+)] to synthesize sn-glycerol 3-phosphate. Second, the mitochondrial outer membrane enzyme glycerol-3-phosphate acyltransferase esterifies an acyl-group to the sn-1 position of sn-glycerol 3-phosphate to form 1-acyl-sn-glycerol 3-phosphate (lysophosphatidic acid or LPA). Third, the enzyme 1-acyl-sn-glycerol-3-phosphate acyltransferase converts LPA into phosphatidic acid (PA or 1,2-diacyl-sn-glycerol 3-phosphate) by esterifying an acyl-group to the sn-2 position of the glycerol backbone. PA is then transferred to the inner mitochondrial membrane to continue cardiolipin synthesis. Fourth, magnesium-dependent phosphatidate cytidylyltransferase catalyzes the conversion of PA into CDP-diacylglycerol. Fifth, CDP-diacylglycerol--glycerol-3-phosphate 3-phosphatidyltransferase synthesizes phosphatidylglycerophosphate (PGP). Sixth, phosphatidylglycerophosphatase and protein-tyrosine phosphatase dephosphorylates PGP to form phosphatidylglycerol (PG). Last, cardiolipin synthase catalyzes the synthesis of cardiolipin by transferring a phosphatidyl group from a second CDP-diacylglycerol to PG. It requires a divalent metal cation cofactor.

Reactions among these elements
1. Dihydroxyacetone phosphate + NADH => Glycerol 3-phosphate + NAD; catalyst: Glycerol-3-phosphate dehydrogenase [NAD(+)], cytoplasmic (GPD1)
2. Anteisotridecanoyl-CoA + Glycerol 3-phosphate => Coenzyme A + LysoPA(a-13:0/0:0); catalyst: Glycerol-3-phosphate acyltransferase (GPAM)
3. LysoPA(a-13:0/0:0) + Isotetradecanoyl-CoA => PA(a-13:0/i-14:0) + Coenzyme A; catalyst: 1-Acyl-sn-glycerol-3-phosphate acyltransferase epsilon (AGPAT5)
4. Cytidine triphosphate + PA(a-13:0/i-14:0) => Pyrophosphate + CDP-DG(a-13:0/i-14:0); catalyst: Phosphatidate cytidylyltransferase 2 (CDS2)
5. CDP-DG(a-13:0/i-14:0) + Glycerol 3-phosphate => PGP(a-13:0/i-14:0) + Cytidine monophosphate; catalyst: CDP-diacylglycerol--glycerol-3-phosphate 3-phosphatidyltransferase, mitochondrial (PGS1)

Proteins
Glycerol-3-phosphate dehydrogenase [NAD(+)], cytoplasmic (GPD1, P21695); 1-Acyl-sn-glycerol-3-phosphate acyltransferase epsilon (AGPAT5, Q9NUQ2); Phosphatidate cytidylyltransferase 2 (CDS2, O95674); CDP-diacylglycerol--glycerol-3-phosphate 3-phosphatidyltransferase, mitochondrial (PGS1, Q32NB8); Phosphatidylglycerophosphatase and protein-tyrosine phosphatase 1 (PTPMT1, Q8WUK0); Cardiolipin synthase (CRLS1, Q9UJA2); Glycerol-3-phosphate acyltransferase

Genes in the diagram
GPAM

Metabolites
Anteisotridecanoyl-CoA; CDP-DG(a-13:0/i-14:0); CDP-DG(i-12:0/i-14:0); Coenzyme A; Cytidine monophosphate; Cytidine triphosphate; Dihydroxyacetone phosphate; Glycerol 3-phosphate; Hydrogen Ion; Isotetradecanoyl-CoA; LysoPA(a-13:0/0:0); NAD; NADH; PA(a-13:0/i-14:0); PG(16:0/16:0); PGP(a-13:0/i-14:0); Phosphate; Pyrophosphate; Water

References
PMID 16678169, PMID 21173190, PMID 22409430, PMID 18238778